iCAC490 (Fxe/biomodels): Cysteine metabolism
Organism: Clostridium acetobutylicum ATCC 824
3 reactions and 3 genes.

- Acetyl-CoA + L-Serine => CoA + O-Acetyl-L-serine in the cytoplasm. acetyl-CoA:L-serine O-acetyltransferase (EC 2.3.1.30), encoded by CAC0687.
- Hydrogen sulfide + O-Acetyl-L-serine => Acetate + 0.31 H+ + L-Cysteine in the cytoplasm. O3-acetyl-L-serine:hydrogen-sulfide (EC 2.5.1.47, 2.5.1.65), encoded by CAC0931|CAC2235.
- H2O + 0.3 H+ + L-Cysteine => NH3 + Pyruvate + Hydrogen sulfide in the cytoplasm. L-Cysteine hydrogen-sulfide-lyase (deaminating pyruvate-forming) (EC 4.4.1.1, 4.4.1.8), encoded by CAC0391.